Pathway: Phosphotransferase system (PTS) - Streptococcus suis SS12 (serotype 1/2)
KEGG pathway suo02060
Organism: Streptococcus suis SS12 (serotype 1/2) (Prokaryotes > Bacteria > Bacilli > Streptococcus)
The steps and any description are KEGG's general ones. This genome's genes are matched to them by orthology.
Class: Environmental Information Processing > Membrane transport

The phosphoenolpyruvate (PEP)-dependent phosphotransferase system (PTS) is a major mechanism used by bacteria for uptake of carbohydrates, particularly hexoses, hexitols, and disaccharides, where the source of energy is from PEP. The PTS consists of two general components, enzyme I (EI) and histidine phosphocarrier protein (HPr), and of membrane-bound sugar specific permeases (enzymes II). Each enzyme II (EII) complex consists of one or two hydrophobic integral membrane domains (domains C and D) and two hydrophilic domains (domains A and B). EII complexes may exist as distinct proteins or as a single multidomain protein. The PTS catalyzes the uptake of carbohydrates and their conversion into their respective phosphoesters during transport. There are four successive phosphoryl transfers in the PTS. Initial autophosphorylation of EI, using PEP as a substrate, is followed by transfer of the phosphoryl group from EI to HPr. EIIA catalyzes the self-phosphoryl transfer from HPr after which the phosphoryl group is transferred to histidine or cysteine residues of EIIB. The sugar is transported through the membrane-bound EIIC and is phosphorylated by the appropriate sugar-specific EIIB.

Interactions and regulation (reference wiring, genes placed by orthology):
* Key: -> activation, -| inhibition, => induced expression, =| repressed expression, --- binding, -+- dissociation, ..> indirect effect, -/- lost interaction, ... state change.
* SSU12_1104 [ptsI] -> SSU12_1105 [ptsH] (phosphorylation)
* SSU12_1105 [ptsH] -> SSU12_1294 [ptsG]; SSU12_1757 [scrA]/SSU12_1868 [scrA]; SSU12_1376 [bglF]; SSU12_0219 [treB]; the complex of SSU12_0957 [lacE] + SSU12_0958 [lacF]; the complex of SSU12_0202 [celB]/SSU12_0663 [celB]/SSU12_2004 [celB] + SSU12_0662 [celA]/SSU12_2007 [celA] + SSU12_0661 [celC]/SSU12_2006 [celC]; the complex of SSU12_0415 [manZ]/SSU12_1722 [manZ] + SSU12_0414 [manY]/SSU12_1721 [manY] + manL/SSU12_0416 [manXa]/SSU12_0413 [manX]; the complex of SSU12_1122 [agaV] + SSU12_1120 [agaE] + SSU12_1121 [agaW] + SSU12_1124 [agaF]; SSU12_1124 [agaF]; the complex of ulaA/SSU12_1997 [ulaA] + SSU12_1995 [ulaC] + SSU12_0183 [ulaB]/SSU12_1996 [ulaB] (phosphorylation)
* SSU12_1294 [ptsG] is linked to D-Glucose 6-phosphate (relation type not given)
* The complex of SSU12_0415 [manZ]/SSU12_1722 [manZ] + SSU12_0414 [manY]/SSU12_1721 [manY] + manL/SSU12_0416 [manXa]/SSU12_0413 [manX] is linked to D-Mannose 6-phosphate (relation type not given)
* SSU12_1376 [bglF] is linked to Arbutin 6-phosphate/Salicin 6-phosphate (relation type not given)
* SSU12_1757 [scrA]/SSU12_1868 [scrA] is linked to Sucrose 6-phosphate (relation type not given)
* SSU12_1124 [agaF] is linked to D-Galactosamine 6-phosphate (relation type not given)
* The complex of SSU12_1122 [agaV] + SSU12_1120 [agaE] + SSU12_1121 [agaW] + SSU12_1124 [agaF] is linked to N-Acetyl-D-galactosamine 6-phosphate (relation type not given)
* SSU12_0219 [treB] is linked to alpha,alpha'-Trehalose 6-phosphate (relation type not given)
* The complex of SSU12_0957 [lacE] + SSU12_0958 [lacF] is linked to Lactose 6'-phosphate (relation type not given)
* The complex of ulaA/SSU12_1997 [ulaA] + SSU12_1995 [ulaC] + SSU12_0183 [ulaB]/SSU12_1996 [ulaB] is linked to L-Ascorbate 6-phosphate (relation type not given)
* The complex of SSU12_0202 [celB]/SSU12_0663 [celB]/SSU12_2004 [celB] + SSU12_0662 [celA]/SSU12_2007 [celA] + SSU12_0661 [celC]/SSU12_2006 [celC] is linked to N,N'-Diacetylchitobiose 6'-phosphate/6-Phospho-beta-D-glucosyl-(1,4)-D-glucose (relation type not given)
* SSU12_1105 [ptsH] -> SSU12_0767 [fruA] (phosphorylation)
* D-Glucose is linked to SSU12_1294 [ptsG] (relation type not given)
* D-Mannose is linked to the complex of SSU12_0415 [manZ]/SSU12_1722 [manZ] + SSU12_0414 [manY]/SSU12_1721 [manY] + manL/SSU12_0416 [manXa]/SSU12_0413 [manX] (relation type not given)
* SSU12_0766 [fruK] is linked to beta-D-Fructose 1,6-bisphosphate (relation type not given)
* Sucrose is linked to SSU12_1757 [scrA]/SSU12_1868 [scrA] (relation type not given)
* Arbutin/Salicin is linked to SSU12_1376 [bglF] (relation type not given)
* N-Acetyl-D-galactosamine is linked to the complex of SSU12_1122 [agaV] + SSU12_1120 [agaE] + SSU12_1121 [agaW] + SSU12_1124 [agaF] (relation type not given)
* D-Galactosamine is linked to SSU12_1124 [agaF] (relation type not given)
* alpha,alpha-Trehalose is linked to SSU12_0219 [treB] (relation type not given)
* Lactose is linked to the complex of SSU12_0957 [lacE] + SSU12_0958 [lacF] (relation type not given)
* Ascorbate is linked to the complex of ulaA/SSU12_1997 [ulaA] + SSU12_1995 [ulaC] + SSU12_0183 [ulaB]/SSU12_1996 [ulaB] (relation type not given)
* Cellobiose/Chitobiose is linked to the complex of SSU12_0202 [celB]/SSU12_0663 [celB]/SSU12_2004 [celB] + SSU12_0662 [celA]/SSU12_2007 [celA] + SSU12_0661 [celC]/SSU12_2006 [celC] (relation type not given)

Genes:
* SSU12_0183: phosphotransferase system, galactitol-specific IIB component [K02822; EC 2.7.1.194]
* ulaA (SSU12_0184): ascorbate-specific PTS system enzyme IIC [K03475]
* SSU12_0202: phosphotransferase system cellobiose-specific component IIC [K02761]
* SSU12_0219: phosphotransferase system IIC component, glucose/maltose/N-acetylglucosamine-specific [K02819; EC 2.7.1.201]
* SSU12_0363: phosphotransferase system IIC component, glucose/maltose/N-acetylglucosamine-specific [K20108; EC 2.7.1.208]
* SSU12_0413: phosphotransferase system, mannose/fructose/N-acetylgalactosamine-specific component IIB [K02794; EC 2.7.1.191]
* SSU12_0414: phosphotransferase system, mannose/fructose/N-acetylgalactosamine-specific component IIC [K02795]
* SSU12_0415: phosphotransferase system, mannose/fructose/N-acetylgalactosamine-specific component IID [K02796]
* SSU12_0416: phosphotransferase system, mannose/fructose-specific component IIA [K02793; EC 2.7.1.191]
* SSU12_0661: phosphotransferase system cellobiose-specific component IIA [K02759; EC 2.7.1.196, 2.7.1.205]
* SSU12_0662: phosphotransferase system cellobiose-specific component IIB [K02760; EC 2.7.1.196, 2.7.1.205]
* SSU12_0663: PTS system, lactose/cellobiose family IIC subunit [K02761]
* SSU12_0766: fructose-1-phosphate kinase-like protein [K00882; EC 2.7.1.56]
* SSU12_0767: phosphotransferase system, fructose-specific IIC component [K02770; EC 2.7.1.202]
* SSU12_0957: phosphotransferase system cellobiose-specific component IIC [K02788; EC 2.7.1.207]
* SSU12_0958: phosphotransferase system cellobiose-specific component IIA [K02786; EC 2.7.1.207]
* SSU12_1104: phosphoenolpyruvate-protein kinase [K08483; EC 2.7.3.9]
* SSU12_1105: phosphocarrier protein HPr [K02784]
* SSU12_1120: phosphotransferase system, mannose/fructose/N-acetylgalactosamine-specific component IID [K02747]
* SSU12_1121: phosphotransferase system, mannose/fructose/N-acetylgalactosamine-specific component IIC [K02746]
* SSU12_1122: phosphotransferase system, mannose/fructose/N-acetylgalactosamine-specific component IIB [K02745; EC 2.7.1.-]
* SSU12_1124: phosphotransferase system, mannose/fructose-specific component IIA [K02744; EC 2.7.1.-]
* SSU12_1294: phosphotransferase system IIC component, glucose/maltose/N-acetylglucosamine-specific [K02779; EC 2.7.1.199]
* SSU12_1376: phosphotransferase system IIC component, glucose/maltose/N-acetylglucosamine-specific [K02757; EC 2.7.1.-]
* manL (SSU12_1720): putative mannose-specific phosphotransferase system (PTS), IIAB component [K02794; EC 2.7.1.191]
* SSU12_1721: mannose-specific PTS IIC [K02795]
* SSU12_1722: mannose-specific PTS IID [K02796]
* SSU12_1757: phosphotransferase system IIC component, glucose/maltose/N-acetylglucosamine-specific [K02810; EC 2.7.1.211]
* SSU12_1868: sugar phosphotransferase system (PTS), IIBC component [K02810; EC 2.7.1.211]
* SSU12_1995: phosphotransferase system mannitol/fructose-specific IIA domain-containing protein [K02821; EC 2.7.1.194]
* SSU12_1996: phosphotransferase system, galactitol-specific IIB component [K02822; EC 2.7.1.194]
* SSU12_1997: ascorbate-specific PTS system enzyme IIC [K03475]
* SSU12_2004: sugar phosphotransferase system (PTS), IIC component [K02761]
* SSU12_2006: phosphotransferase system cellobiose-specific component IIA [K02759; EC 2.7.1.196, 2.7.1.205]
* SSU12_2007: phosphotransferase system cellobiose-specific component IIB [K02760; EC 2.7.1.196, 2.7.1.205]

Compounds on the reference map, across all species:
Pyruvate; D-Glucose; Ascorbate; Phosphoenolpyruvate; Sucrose; D-Glucose 6-phosphate; D-Fructose; D-Galactose; N-Acetyl-D-glucosamine; D-Mannose; Cellobiose; Maltose; Lactose; D-Mannose 6-phosphate; D-Glucosamine; D-Glucosamine 6-phosphate; D-Fructose 1,6-bisphosphate; N-Acetyl-D-glucosamine 6-phosphate; Mannitol; D-Mannitol 1-phosphate; alpha,alpha'-Trehalose 6-phosphate; Nitrogen; D-Sorbitol; alpha,alpha-Trehalose; D-Fructose 1-phosphate; Sorbitol 6-phosphate; D-Galactose 6-phosphate; N-Acetyl-D-galactosamine; Salicin; Sorbose; Chitobiose; Galactitol; D-Glucoside; D-Galactosamine; N-Acetylmuramate; Sorbose 1-phosphate; Maltose 6'-phosphate; 2-Amino-2-deoxy-D-gluconate; 6-Phospho-beta-D-glucosyl-(1,4)-D-glucose; Lactose 6'-phosphate; Arbutin; Arbutin 6-phosphate; Salicin 6-phosphate; Galactitol 1-phosphate; N-Acetyl-D-galactosamine 6-phosphate; D-Galactosamine 6-phosphate; 2-O-(alpha-D-Mannosyl)-D-glycerate; L-Ascorbate 6-phosphate; Fructoselysine; Fructoselysine 6-phosphate; Sucrose 6-phosphate; N-Acetylmuramic acid 6-phosphate; 2-O-(6-Phospho-alpha-mannosyl)-D-glycerate; D-Glucosaminate-6-phosphate; Glucoselysine; Glucoselysine-6-phosphate; N,N'-Diacetylchitobiose 6'-phosphate

Related pathways:
* Fructose and mannose metabolism
